Phenylalanine metabolism in Lacticaseibacillus saniviri JCM 17471 = DSM 24301
Subsystem of 1293598.4 (emmamglass/ProbioticsAndWomensHealth), a genome-scale metabolic model of Lacticaseibacillus saniviri JCM 17471 = DSM 24301. It holds 10 reactions and 12 genes.
The model file names no subsystems; reactions are grouped by the subsystem or pathway that their identifiers have in BiGG, VMH, KEGG or MetaCyc, so a group may be only a fragment of its pathway.
Gene identifiers with a prefix, such as ssan:NX02_11185, appear to be sequence matches in KEGG and can belong to other species.

1. trans-Cinnamate,NADH:oxygen oxidoreductase (2,3-hydroxylating) (rxn04598_c), EC 1.14.12.19
   O2 + (E)-Cinnamate + NADH + H+ => cis-3-(3-Carboxyethenyl)-3,5-cyclohexadiene-1,2-diol + NAD  (cytosol)
   Genes: ssan:NX02_11185 or rdi:CMV14_20885 or ssoa:SULA_2223

2. 3-phenylpropanoate,NADH:oxygen oxidoreductase (2,3-hydroxylating) (rxn04597_c), EC 1.14.12.19
   Phenylpropanoate + NADH + O2 + H+ => cis-3-(3-carboxyethyl)-3,5-cyclohexadiene-1,2-diol + NAD  (cytosol)
   Genes: ssan:NX02_11185 or rdi:CMV14_20885 or ssoa:SULA_2223

3. 2-phenylacetamide amidohydrolase (rxn32389_c), EC 3.5.1.4
   2-Phenylacetamide + H2O + H+ <=> PACT + NH3  (cytosol)
   Genes: vei:Veis_0353 or lagg:B0E33_10030

4. Phenylacetate-Coa Ligase (rxn30045_c), EC 6.2.1.30
   ATP + CoA + PACT => Phenylacetyl-CoA + PPi + AMP + 2 H+  (cytosol)
   Genes: dba:Dbac_1405 or dwd:DSCW_47150 or dov:DSCO28_35770

5. Acetaldehyde Dehydrogenase (Acetylating) (rxn32711_c), EC 1.2.1.10
   NAD + CoA + Acetaldehyde <=> NADH + Acetyl-CoA + H+  (cytosol)
   Genes: lcx:LCA12A_0778

6. Phenylglyoxylate:Nad+ Oxidoreductase (Coa Benzoylating) (rxn01772_c), EC 1.2.1.58
   Benzoylformate + NAD + CoA <=> Benzoyl-CoA + NADH + CO2  (cytosol)
   Genes: eba:ebA5400

7. 2,3-Dehydroadipyl-Coa Hydratase (rxn37816_c), EC 4.2.1.17
   (3S)-3-Hydroxyadipyl-CoA <=> 5-Carboxy-2-pentenoyl-CoA + H2O  (cytosol)
   Genes: dex:HWD60_13890

8. Phenylalanine Transaminase (rxn38254_c), EC 2.6.1.1, 2.6.1.5, 2.6.1.57
   L-Glutamate + Phenylpyruvate <=> 2-Oxoglutarate + L-Phenylalanine  (cytosol)
   Genes: mdv:C5Q96_00430

9. 2-oxopent-4-enoate hydratase (rxn01893_c), EC 4.2.1.80
   Oxopent-4-enoate + H2O <=> 4-Hydroxy-2-oxovalerate  (cytosol)

10. 4-Hydroxy-2-Oxopentanoate Pyruvate-Lyase (Acetaldehyde-Forming) (rxn00540_c), EC 4.1.3.39
   Pyruvate + Acetaldehyde <=> 4-Hydroxy-2-oxovalerate  (cytosol)